Achromobacter xylosoxidans AC5204_G1324 (cristalzucsd/Achromobacter_xylosoxidans): Cofactor and Prosthetic Group Biosynthesis (part 1 of 2)
Organism: Achromobacter xylosoxidans
190 reactions and 154 genes.
The model file names no subsystems; reactions are grouped by the subsystem or pathway that their identifiers have in BiGG, VMH, KEGG or MetaCyc, so a group may be only a fragment of its pathway.

- D-Ribulose 5-phosphate => H+ + 3,4-dihydroxy-2-butanone 4-phosphate + Formate in the cytoplasm. 3,4-Dihydroxy-2-butanone-4-phosphate synthase (EC 4.1.99.12), encoded by fig|222.462.peg.2968 or fig|222.462.peg.1845.
- 4-(1-D-Ribitylamino)-5-aminouracil + 3,4-dihydroxy-2-butanone 4-phosphate => 6,7-Dimethyl-8-(1-D-ribityl)lumazine + Phosphate + 2 H2O in the cytoplasm. Riboflavin synthase (EC 2.5.1.9, 2.5.1.78), encoded by fig|222.462.peg.2970.
- 2 6,7-Dimethyl-8-(1-D-ribityl)lumazine => 4-(1-D-Ribitylamino)-5-aminouracil + Riboflavin in the cytoplasm. Riboflavin synthase (EC 2.5.1.9), no gene assigned.
- ATP + Riboflavin => H+ + ADP + FMN in the cytoplasm. Riboflavin kinase (EC 2.7.1.26), encoded by fig|222.462.peg.4777.
- H+ + ATP + FMN => Diphosphate + Flavin adenine dinucleotide oxidized in the cytoplasm. FMN adenylyltransferase (EC 2.7.7.2), encoded by fig|222.462.peg.4777.
- H+ + FMN + Nicotinamide adenine dinucleotide phosphate - reduced => Nicotinamide adenine dinucleotide phosphate + Reduced FMN in the cytoplasm. FMN reductase (EC 1.5.1.38, 1.5.1.39, 1.5.1.-), encoded by fig|222.462.peg.1498.
- H+ + FMN + Nicotinamide adenine dinucleotide - reduced => Nicotinamide adenine dinucleotide + Reduced FMN in the cytoplasm. FMN reductase (EC 1.5.1.41, 1.5.1.42, 1.5.1.36, 1.5.1.39, 1.5.1.-), encoded by fig|222.462.peg.7139 or fig|222.462.peg.1498.
- H+ + Riboflavin + Nicotinamide adenine dinucleotide phosphate - reduced => Nicotinamide adenine dinucleotide phosphate + Reduced riboflavin in the cytoplasm. Flavin reductase (EC 1.5.1.41, 1.5.1.30), encoded by fig|222.462.peg.7139 or fig|222.462.peg.3195.
- H+ + Riboflavin + Nicotinamide adenine dinucleotide - reduced => Nicotinamide adenine dinucleotide + Reduced riboflavin in the cytoplasm. Flavin reductase (NAD) (EC 1.5.1.41, 1.5.1.36), encoded by fig|222.462.peg.7139.
- H+ + Nicotinamide adenine dinucleotide phosphate - reduced + Oxidized glutathione <=> 2 Reduced glutathione + Nicotinamide adenine dinucleotide phosphate in the cytoplasm. Glutathione oxidoreductase (EC 1.8.1.7), encoded by fig|222.462.peg.6778.
- Reduced glutathione + Formaldehyde <=> Hydroxymethylglutathione in the cytoplasm. Formaldehyde glutathione ligase (spontaneous) (EC 4.4.1.22), spontaneous (no gene).
- Nicotinamide adenine dinucleotide + Hydroxymethylglutathione <=> H+ + S-Formylglutathione + Nicotinamide adenine dinucleotide - reduced in the cytoplasm. Formaldehyde dehydrogenase (EC 1.1.1.284), encoded by fig|222.462.peg.1544.
- H2O + S-Formylglutathione => H+ + Reduced glutathione + Formate in the cytoplasm. S-Formylglutathione hydralase (EC 3.1.2.12), encoded by fig|222.462.peg.1643 or fig|222.462.peg.1642.
- Nicotinamide adenine dinucleotide + H2O => 2 H+ + NMN + AMP in the cytoplasm. NAD diphosphatase (EC 3.6.1.22, 3.6.1.9), encoded by fig|222.462.peg.285.
- H2O + NMN => Ammonium + Nicotinate D-ribonucleotide in the cytoplasm. Nicotinamide-nucleotide amidase (EC 3.5.1.42), encoded by fig|222.462.peg.4270 or fig|222.462.peg.2974.
- ATP + 4-Amino-5-hydroxymethyl-2-methylpyrimidine => H+ + 4-Amino-2-methyl-5-phosphomethylpyrimidine + ADP in the cytoplasm. Hydroxymethylpyrimidine kinase (ATP) (EC 2.7.1.49), encoded by fig|222.462.peg.1294 or fig|222.462.peg.1161.
- 4-Amino-2-methyl-5-phosphomethylpyrimidine + ATP => ADP + 2-Methyl-4-amino-5-hydroxymethylpyrimidine diphosphate in the cytoplasm. Phosphomethylpyrimidine kinase (EC 2.7.4.7), encoded by fig|222.462.peg.1294 or fig|222.462.peg.1161.
- H+ + 2-Methyl-4-amino-5-hydroxymethylpyrimidine diphosphate + 4-Methyl-5-(2-phosphoethyl)-thiazole => Diphosphate + Thiamin monophosphate in the cytoplasm. Thiamine-phosphate diphosphorylase (EC 2.5.1.3), encoded by fig|222.462.peg.1162.
- ATP + Thiamin monophosphate => Thiamine diphosphate + ADP in the cytoplasm. Thiamine-phosphate kinase (EC 2.7.4.16), encoded by fig|222.462.peg.2972.
- H2O + 2-Methyl-4-amino-5-hydroxymethylpyrimidine diphosphate => H+ + 4-Amino-2-methyl-5-phosphomethylpyrimidine + Phosphate in the cytoplasm. 2-Methyl-4-amino-5-hydroxymethylpyrimidine diphosphatase, encoded by fig|222.462.peg.6656.
- Nicotinamide adenine dinucleotide + ATP => H+ + ADP + Nicotinamide adenine dinucleotide phosphate in the cytoplasm. NAD kinase (EC 2.7.1.23), encoded by fig|222.462.peg.550.
- Chorismate => Isochorismate in the cytoplasm. Isochorismate synthase (EC 5.4.4.2), encoded by fig|222.462.peg.680.
- Isochorismate + H2O => Pyruvate + 2,3-Dihydro-2,3-dihydroxybenzoate in the cytoplasm. Isochorismatase (EC 3.3.2.1), encoded by fig|222.462.peg.1168 or fig|222.462.peg.636 or fig|222.462.peg.4620.
- H+ + Glyceraldehyde 3-phosphate + Pyruvate => 1-deoxy-D-xylulose 5-phosphate + CO2 in the cytoplasm. 1-deoxy-D-xylulose 5-phosphate synthase (EC 2.2.1.7), encoded by fig|222.462.peg.7483.
- H+ + 1-deoxy-D-xylulose 5-phosphate + Nicotinamide adenine dinucleotide phosphate - reduced => 2-C-methyl-D-erythritol 4-phosphate + Nicotinamide adenine dinucleotide phosphate in the cytoplasm. 1-deoxy-D-xylulose reductoisomerase (EC 1.1.1.267), encoded by fig|222.462.peg.6382.
- H+ + CTP + 2-C-methyl-D-erythritol 4-phosphate => 4-(cytidine 5'-diphospho)-2-C-methyl-D-erythritol + Diphosphate in the cytoplasm. 2-C-methyl-D-erythritol 4-phosphate cytidylyltransferase (EC 2.7.7.60), encoded by fig|222.462.peg.303.
- 4-(cytidine 5'-diphospho)-2-C-methyl-D-erythritol + ATP => H+ + 2-phospho-4-(cytidine 5'-diphospho)-2-C-methyl-D-erythritol + ADP in the cytoplasm. 4-(cytidine 5'-diphospho)-2-C-methyl-D-erythritol kinase (EC 2.7.1.148), encoded by fig|222.462.peg.2896.
- 2-phospho-4-(cytidine 5'-diphospho)-2-C-methyl-D-erythritol => 2-C-methyl-D-erythritol 2,4-cyclodiphosphate + CMP in the cytoplasm. 2-C-methyl-D-erythritol 2,4-cyclodiphosphate synthase (EC 4.6.1.12), encoded by fig|222.462.peg.302.
- 2 Flavodoxin reduced + H+ + 2-C-methyl-D-erythritol 2,4-cyclodiphosphate => H2O + 2 Flavodoxin semi oxidized + 1-hydroxy-2-methyl-2-(E)-butenyl 4-diphosphate in the cytoplasm. 2C-methyl-D-erythritol 2,4 cyclodiphosphate dehydratase, encoded by fig|222.462.peg.7114.
- H+ + 1-hydroxy-2-methyl-2-(E)-butenyl 4-diphosphate + Nicotinamide adenine dinucleotide - reduced => Nicotinamide adenine dinucleotide + H2O + Dimethylallyl diphosphate in the cytoplasm. 1-hydroxy-2-methyl-2-(E)-butenyl 4-diphosphate reductase (dmpp) (EC 1.17.1.2), encoded by fig|222.462.peg.7543.
- Isopentenyl diphosphate + Dimethylallyl diphosphate => Geranyl diphosphate + Diphosphate in the cytoplasm. Dimethylallyltranstransferase (EC 2.5.1.1), encoded by fig|222.462.peg.7485 or fig|222.462.peg.2452.
- Geranyl diphosphate + Isopentenyl diphosphate => Diphosphate + Farnesyl diphosphate in the cytoplasm. Geranyltranstransferase (EC 2.5.1.10), encoded by fig|222.462.peg.7485.
- Farnesyl diphosphate + 8 Isopentenyl diphosphate => 8 Diphosphate + Undecaprenyl diphosphate in the cytoplasm. Undecaprenyl diphosphate synthase (EC 2.5.1.31), encoded by fig|222.462.peg.6385.
- Farnesyl diphosphate + H2O + Protoheme => Diphosphate + Heme O in the cytoplasm. Heme O synthase (EC 2.5.1.-), encoded by fig|222.462.peg.1622.
- Farnesyl diphosphate + 5 Isopentenyl diphosphate => All-trans-Octaprenyl diphosphate + 5 Diphosphate in the cytoplasm. Octaprenyl pyrophosphate synthase (EC 2.5.1.90), encoded by fig|222.462.peg.2452.
- 4-Hydroxybenzoate + All-trans-Octaprenyl diphosphate => Diphosphate + 3-Octaprenyl-4-hydroxybenzoate in the cytoplasm. Hydroxybenzoate octaprenyltransferase (EC 2.5.1.39), encoded by fig|222.462.peg.2117.
- H+ + 3-Octaprenyl-4-hydroxybenzoate => 2-Octaprenylphenol + CO2 in the cytoplasm. Octaprenyl-hydroxybenzoate decarboxylase (EC 4.1.1.98), encoded by fig|222.462.peg.3478.
- Nicotinamide adenine dinucleotide + 2 ATP + 2-Octaprenylphenol + 3 H2O => 3 H+ + 2 ADP + 2 Phosphate + 2-Octaprenyl-6-hydroxyphenol + Nicotinamide adenine dinucleotide - reduced in the cytoplasm. 2-Octaprenylphenol hydroxylase (anaerobic), no gene assigned.
- S-Adenosyl-L-methionine + 2-Octaprenyl-6-hydroxyphenol => H+ + S-Adenosyl-L-homocysteine + 2-Octaprenyl-6-methoxyphenol in the cytoplasm. 2-octaprenyl-6-hydroxyphenol methylase (EC 2.1.1.222), encoded by fig|222.462.peg.7624.
- H+ + O2 + 2-Octaprenyl-6-methoxyphenol + Nicotinamide adenine dinucleotide phosphate - reduced => Nicotinamide adenine dinucleotide phosphate + H2O + 2-Octaprenyl-6-methoxy-1,4-benzoquinol in the cytoplasm. 2-octaprenyl-6-methoxyphenol hydroxylase (NADPH), encoded by fig|222.462.peg.612.
- S-Adenosyl-L-methionine + 2-Octaprenyl-6-methoxy-1,4-benzoquinol => H+ + S-Adenosyl-L-homocysteine + 2-Octaprenyl-3-methyl-6-methoxy- 1,4-benzoquinol in the cytoplasm. 2-Octaprenyl-6-methoxy-benzoquinol methylase (EC 2.1.1.201), encoded by fig|222.462.peg.1305.
- H+ + O2 + Nicotinamide adenine dinucleotide phosphate - reduced + 2-Octaprenyl-3-methyl-6-methoxy- 1,4-benzoquinol => Nicotinamide adenine dinucleotide phosphate + 2-Octaprenyl-3-methyl-5-hydroxy-6-methoxy-1,4-benzoquinol + H2O in the cytoplasm. 2-Octaprenyl-3-methyl-6-methoxy-1,4-benzoquinol hydroxylase (NADPHl), encoded by fig|222.462.peg.1444.
- S-Adenosyl-L-methionine + 2-Octaprenyl-3-methyl-5-hydroxy-6-methoxy-1,4-benzoquinol => H+ + Ubiquinol-8 + S-Adenosyl-L-homocysteine in the cytoplasm. 3-Dimethylubiquinonol 3-methyltransferase (EC 2.1.1.64), encoded by fig|222.462.peg.7624.
- H+ + O2 + 2-Octaprenylphenol + Nicotinamide adenine dinucleotide phosphate - reduced => Nicotinamide adenine dinucleotide phosphate + H2O + 2-Octaprenyl-6-hydroxyphenol in the cytoplasm. 2-Octaprenylphenol hydroxylase (NADPH), encoded by fig|222.462.peg.1444.
- H+ + 1-hydroxy-2-methyl-2-(E)-butenyl 4-diphosphate + Nicotinamide adenine dinucleotide - reduced => Nicotinamide adenine dinucleotide + H2O + Isopentenyl diphosphate in the cytoplasm. 1-hydroxy-2-methyl-2-(E)-butenyl 4-diphosphate reductase (ipdp) (EC 1.17.1.2), encoded by fig|222.462.peg.7543.
- IscS with bound sulfur + H+ + 1-deoxy-D-xylulose 5-phosphate + ATP + Dehydroglycine + Nicotinamide adenine dinucleotide phosphate - reduced => Diphosphate + Nicotinamide adenine dinucleotide phosphate + 2 H2O + 4-Methyl-5-(2-phosphoethyl)-thiazole + AMP + IscS sulfur acceptor protein + CO2 in the cytoplasm. Thiazole phosphate synthesis, encoded by fig|222.462.peg.4853 and fig|222.462.peg.2441.
- L-Cysteine + IscS sulfur acceptor protein => IscS with bound sulfur + L-Alanine in the cytoplasm. ISC Cysteine desulfuration, encoded by fig|222.462.peg.4853.
- Pyridoxal 5'-phosphate + L-Alanine => Pyridoxamine 5'-phosphate + Pyruvate in the cytoplasm. Alanine transaminase, encoded by fig|222.462.peg.1906 or fig|222.462.peg.168 or fig|222.462.peg.1073.
- O2 + Pyridoxamine 5'-phosphate + H2O => Pyridoxal 5'-phosphate + Ammonium + Hydrogen peroxide in the cytoplasm. Pyridoxamine 5'-phosphate oxidase (EC 1.4.3.5), encoded by fig|222.462.peg.708.
- Pyridoxal 5'-phosphate + D-Alanine => Pyridoxamine 5'-phosphate + Pyruvate in the cytoplasm. D-alanine transaminase, encoded by fig|222.462.peg.1073 or fig|222.462.peg.1906 or fig|222.462.peg.168.
- Pyridoxamine 5'-phosphate + H2O => Pyridoxamine + Phosphate in the cytoplasm. Hypothetical enyme (EC 3.1.3.74), encoded by fig|222.462.peg.2351.
- Pyridoxamine + ATP => H+ + ADP + Pyridoxamine 5'-phosphate in the cytoplasm. Pyridoxamine kinase (EC 2.7.1.35), encoded by fig|222.462.peg.4488.
- Pyridoxal 5'-phosphate + H2O => Phosphate + Pyridoxal in the cytoplasm. Pyridoxal 5-phosphate phosphatase (EC 3.1.3.74), encoded by fig|222.462.peg.2351.
- ATP + Pyridoxal => Pyridoxal 5'-phosphate + H+ + ADP in the cytoplasm. Pyridoxal kinase (EC 2.7.1.35), encoded by fig|222.462.peg.4488.
- Pimeloyl-[acyl-carrier protein] + L-Alanine => 8-Amino-7-oxononanoate + CO2 + Acyl carrier protein in the cytoplasm. 8-amino-7-oxononanoate synthase (EC 2.3.1.47), encoded by fig|222.462.peg.3854.
- S-Adenosyl-L-methionine + 8-Amino-7-oxononanoate <=> 7,8-Diaminononanoate + S-Adenosyl-4-methylthio-2-oxobutanoate in the cytoplasm. Adenosylmethionine-8-amino-7-oxononanoate transaminase (EC 2.6.1.62), encoded by fig|222.462.peg.3855.
- ATP + 7,8-Diaminononanoate + CO2 => 3 H+ + ADP + Phosphate + Dethiobiotin in the cytoplasm. Dethiobiotin synthase (EC 6.3.3.3), encoded by fig|222.462.peg.3851.
- S-Adenosyl-L-methionine + [2Fe-2S] iron-sulfur cluster + Dethiobiotin => H+ + L-Methionine + 5'-Deoxyadenosine + [2Fe-1S] desulfurated iron-sulfur cluster + Biotin in the cytoplasm. Biotin synthase, encoded by fig|222.462.peg.3440.
- SufSE with bound sulfur + ATP + H2O + [2Fe-1S] desulfurated iron-sulfur cluster + SufBCD scaffold complex => 5 H+ + SufBCD with bound [2Fe-2S] cluster + ADP + Phosphate + SufSE sulfur acceptor complex in the cytoplasm. SUF [2Fe-2S] regeneration, encoded by fig|222.462.peg.3333.
- 4 H+ + SufBCD with bound [2Fe-2S] cluster => SufBCD scaffold complex + [2Fe-2S] iron-sulfur cluster in the cytoplasm. SUF [2Fe-2S] Transfer, encoded by fig|222.462.peg.4855.
- L-Cysteine + SufSE sulfur acceptor complex => SufSE with bound sulfur + L-Alanine in the cytoplasm. SUF Cysteine desulfuration, encoded by fig|222.462.peg.7462.
- IscS with bound sulfur + [2Fe-1S] desulfurated iron-sulfur cluster + IscU scaffold protein => IscU with bound [2Fe-2S] cluster + 4 H+ + IscS sulfur acceptor protein in the cytoplasm. ISC [2Fe-2S] regeneration, encoded by fig|222.462.peg.4853 and fig|222.462.peg.4854.
- IscU with bound [2Fe-2S] cluster + 4 H+ => [2Fe-2S] iron-sulfur cluster + IscU scaffold protein in the cytoplasm. ISC [2Fe-2S] Transfer, encoded by fig|222.462.peg.4855 and fig|222.462.peg.4854.
- 2 IscS with bound sulfur + Flavin adenine dinucleotide reduced + 2 Fe2+ + IscU scaffold protein => IscU with bound [2Fe-2S] cluster + 6 H+ + 2 IscS sulfur acceptor protein + Flavin adenine dinucleotide oxidized in the cytoplasm. ISC [2Fe-2S] Synthesis, encoded by fig|222.462.peg.4853 and fig|222.462.peg.4854.
- IscU with bound [2Fe-2S] cluster + 2 IscS with bound sulfur + Flavin adenine dinucleotide reduced + 2 Fe2+ => 6 H+ + IscU with two bound [2Fe-2S] clusters + 2 IscS sulfur acceptor protein + Flavin adenine dinucleotide oxidized in the cytoplasm. ISC [2Fe-2S] Synthesis II, encoded by fig|222.462.peg.4853 and fig|222.462.peg.4854.
- 2 H+ + Flavin adenine dinucleotide reduced + IscU with two bound [2Fe-2S] clusters => IscU with bound [4Fe-4S] cluster + Flavin adenine dinucleotide oxidized in the cytoplasm. ISC [4Fe-4S] Reduction, encoded by fig|222.462.peg.4854.
- 4 H+ + IscU with bound [4Fe-4S] cluster => IscU scaffold protein + [4Fe-4S] iron-sulfur cluster in the cytoplasm. ISC [4Fe-4S] Transfer, encoded by fig|222.462.peg.4855 and fig|222.462.peg.4854.
- Octanoate (protein bound) + H+ + Nicotinamide adenine dinucleotide + 2 S-Adenosyl-L-methionine + [4Fe-4S] iron-sulfur cluster => 2 L-Methionine + 2 5'-Deoxyadenosine + 2 Fe2+ + Lipoate (protein bound) + [2Fe-2S] iron-sulfur cluster + Nicotinamide adenine dinucleotide - reduced in the cytoplasm. Lipoate synthase, encoded by fig|222.462.peg.2215.
- 5'-Deoxyadenosine + H2O => 5'-deoxyribose + Adenine in the cytoplasm. 5'-deoxyadenosine nuclosidase, no gene assigned.
- Protoporphyrin + Fe2+ => 2 H+ + Protoheme in the cytoplasm. Ferrochelatase (EC 4.99.1.1), encoded by fig|222.462.peg.548.
- Fe2+ + Sirohydrochlorin => 3 H+ + Siroheme in the cytoplasm. Sirohydrochlorin ferrochelatase (EC 4.99.1.4), encoded by fig|222.462.peg.3470.
- Fe2+ + [3Fe-4S] damaged iron-sulfur cluster => [4Fe-4S] iron-sulfur cluster in the cytoplasm. Iron-sulfur cluster repair, no gene assigned.
- 2 H+ + Hydrogen peroxide + 2 [4Fe-4S] iron-sulfur cluster => 2 Iron (Fe3+) + 2 H2O + 2 [3Fe-4S] damaged iron-sulfur cluster in the cytoplasm. Iron-sulfur cluster damage (peroxide, spontaneous), spontaneous (no gene).
- Flavin adenine dinucleotide reduced + 2 Iron (Fe3+) => 2 H+ + 2 Fe2+ + Flavin adenine dinucleotide oxidized in the cytoplasm. Fe(III) reduction, encoded by fig|222.462.peg.7139.
- 2 H+ + 2 Nitric oxide + 2 [4Fe-4S] iron-sulfur cluster => Nitrous oxide + 2 Iron (Fe3+) + H2O + 2 [3Fe-4S] damaged iron-sulfur cluster in the cytoplasm. Iron-sulfur cluster damage (nitrous oxide, spontaneous), spontaneous (no gene).
- IscS with bound sulfur + MoaD Protein with bound AMP + Nicotinamide adenine dinucleotide - reduced => Nicotinamide adenine dinucleotide + MoaD Protein with thiocarboxylate + AMP + IscS sulfur acceptor protein in the cytoplasm. MoaD sulfuration (nadh, assumed), encoded by fig|222.462.peg.3430 and fig|222.462.peg.4853.
- Cyclic pyranopterin monophosphate + Copper + 2 MoaD Protein with thiocarboxylate => 5 H+ + Molybdopterin + 2 MoaD Protein with carboxylate in the cytoplasm. Molybdopterin synthase, encoded by fig|222.462.peg.689.
- H+ + ATP + MoaD Protein with carboxylate => MoaD Protein with bound AMP + Diphosphate in the cytoplasm. Molybdopterin synthase sulfurylase, encoded by fig|222.462.peg.2441.
- H+ + Molybdopterin + ATP => Adenylated molybdopterin + Diphosphate in the cytoplasm. Molybdopterin adenylyltransferase (EC 2.7.7.75), encoded by fig|222.462.peg.3522.
- Adenylated molybdopterin + Molybdenum cofactor => Bis-molybdenum cofactor + Copper + AMP in the cytoplasm. Bis-molybdenum cofactor synthase, encoded by fig|222.462.peg.3426.
- H+ + Bis-molybdenum cofactor + GTP => Bis-molybdopterin mono-guanine dinucleotide + Diphosphate in the cytoplasm. Bis-molybdopterin guanine dinucleotide synthase (single GDP), encoded by (fig|222.462.peg.5596 and fig|222.462.peg.3425) or fig|222.462.peg.3425.
- H+ + Bis-molybdopterin mono-guanine dinucleotide + GTP => Bis-molybdopterin guanine dinucleotide + Diphosphate in the cytoplasm. Bis-molybdopterin guanine dinucleotide synthase, encoded by (fig|222.462.peg.5596 and fig|222.462.peg.3425) or fig|222.462.peg.3425.
- Tungsten binding cofactor + Adenylated molybdopterin => Tungsten bispterin cofactor + Copper + AMP in the cytoplasm. Tungsten bispterin cofactor synthase, encoded by fig|222.462.peg.3426.
- H+ + Tungsten bispterin cofactor + GTP => Diphosphate + Tungsten bispterin cofactor mono-guanine dinucleotide in the cytoplasm. Tungsten bispterin guanine dinucleotide synthase (single GDP), encoded by (fig|222.462.peg.5596 and fig|222.462.peg.3425) or fig|222.462.peg.3425.
- H+ + Tungsten bispterin cofactor mono-guanine dinucleotide + GTP => Tungsten bispterin cofactor guanine dinucleotide + Diphosphate in the cytoplasm. Tungsten bispterin guanine dinucleotide synthase, encoded by (fig|222.462.peg.5596 and fig|222.462.peg.3425) or fig|222.462.peg.3425.
- 2 H+ + Adenylated molybdopterin + Tungstate => Tungsten binding cofactor + Copper + H2O + AMP in the cytoplasm. Tungsten pterin cofactor synthase, encoded by fig|222.462.peg.3426.
- 2 H+ + Adenylated molybdopterin + Molybdate => Copper + H2O + AMP + Molybdenum cofactor in the cytoplasm. Molybdenum cofactor synthase, encoded by fig|222.462.peg.3426.
- H+ + GTP + Molybdenum cofactor => Molybdopterin guanine dinucleotide + Diphosphate in the cytoplasm. Molybdopterin guanine dinucleotide synthase, encoded by (fig|222.462.peg.5596 and fig|222.462.peg.3425) or fig|222.462.peg.3425.
- H+ + CTP + Molybdenum cofactor => Diphosphate + Molybdopterin cytosine dinucleotide in the cytoplasm. Molybdopterin cytidine dinucleotide synthase, no gene assigned.
- Nicotinamide adenine dinucleotide + O-Phospho-4-hydroxy-L-threonine + 1-deoxy-D-xylulose 5-phosphate => H+ + Phosphate + Pyridoxine 5'-phosphate + 2 H2O + Nicotinamide adenine dinucleotide - reduced + CO2 in the cytoplasm. Pyridoxine 5'-phosphate synthase, no gene assigned.
- Pyridoxine 5'-phosphate + H2O => Pyridoxine + Phosphate in the cytoplasm. Pyridoxine 5-phosphate phosphatase (EC 3.1.3.74), encoded by fig|222.462.peg.2351.
- Pyridoxine + ATP => H+ + ADP + Pyridoxine 5'-phosphate in the cytoplasm. Pyridoxine kinase (EC 2.7.1.35), encoded by fig|222.462.peg.4488.
- O2 + Pyridoxine 5'-phosphate => Pyridoxal 5'-phosphate + Hydrogen peroxide in the cytoplasm. Pyridoxine 5'-phosphate oxidase (EC 1.4.3.5), encoded by fig|222.462.peg.708.